Cardiolipin Biosynthesis CL(12:0/15:1(9Z)/18:1(11Z)/23:1(9Z)) (PW007116)

Organism: Saccharomyces cerevisiae S288C
Source: YMDB

Proteins:
Probable 1-acyl-sn-glycerol-3-phosphate acyltransferase (SLC1, YDL052C, P33333); Glycerol-3-phosphate O-acyltransferase 1 (GPT1, YBL011W, P32784); Glycerol-3-phosphate O-acyltransferase 2 (GPT2, YKR067W, P36148); Lysophospholipid acyltransferase (ALE1, YOR175C, Q08548); CDP-diacylglycerol--glycerol-3-phosphate 3-phosphatidyltransferase (PGS1, YCL004W, P25578); Phosphatidate cytidylyltransferase (CDS1, YBR029C, P38221); Cardiolipin synthase (CRD1, YDL142C, Q07560); Lipase 5 (TGL5, YOR081C, Q12043); Lipase 4 (TGL4, YKR089C, P36165); Phosphatidylglycerophosphatase GEP4, mitochondrial (GEP4, YHR100C, P38812); Taz1p (N1NWI7); Cld1p (N1P9W4); Mitochondrial distribution and morphology protein 35 (MDM35, YKL053C-A, O60200); Mitochondrial distribution and morphology protein 10 (MDM10, YAL010C, P18409); Maintenance of mitochondrial morphology protein 1 (MMM1, YLL006W, P41800); Mitochondrial distribution and morphology protein 34 (MDM34, YGL219C, P53083); Phosphatidate cytidylyltransferase, mitochondrial (TAM41, YGR046W, P53230); Protein UPS1, mitochondrial (UPS1, YLR193C, Q05776); Lysophosphatidic acid:oleoyl-CoA acyltransferase 1 (LOA1, YPR139C, Q06508); Mitochondrial distribution and morphology protein 12 (MDM12, YOL009C, Q92328)

Metabolites:
Coenzyme A; Glycerol 3-phosphate; Pyrophosphate; LPA(16:0/0:0); Cytidine triphosphate; Palmityl-CoA; Dihydroxyacetone phosphate; Cytidine monophosphate; NADPH; NADP; hexadec-2-enoyl-CoA; palmitoyl-CoA; hydron; water; phosphate; PA(16:0/16:1(9Z)); CL(12:0/15:1(9Z)/18:1(11Z)/23:1(9Z)); 1-MLCL(0:0/16:0/16:0/16:0); 2-MLCL(16:0/16:0/16:0/0:0); CDP-DG(12:0/15:1(9Z)); CDP-DG(18:1(11Z)/23:1(9Z)); PA(12:0/15:1(9Z)); PGP(16:0/16:0); PG(16:0/16:0); Glycerone phosphate

Reactions of these enzymes among the pathway's metabolites:
1. PA(12:0/15:1(9Z)) + Hydrogen Ion + Cytidine triphosphate => Pyrophosphate + CDP-DG(12:0/15:1(9Z)); enzyme: Phosphatidate cytidylyltransferase (CDS1), Phosphatidate cytidylyltransferase, mitochondrial (TAM41)
2. CDP-DG(12:0/15:1(9Z)) + Glycerol 3-phosphate => PGP(16:0/16:0) + Hydrogen Ion + Cytidine monophosphate; enzyme: CDP-diacylglycerol--glycerol-3-phosphate 3-phosphatidyltransferase (PGS1)
3. PGP(16:0/16:0) + water => phosphate + PG(16:0/16:0); enzyme: Phosphatidylglycerophosphatase GEP4, mitochondrial (GEP4)
4. PG(16:0/16:0) + CDP-DG(18:1(11Z)/23:1(9Z)) => Cytidine monophosphate + Hydrogen Ion + CL(12:0/15:1(9Z)/18:1(11Z)/23:1(9Z)); enzyme: Cardiolipin synthase (CRD1)
5. CL(12:0/15:1(9Z)/18:1(11Z)/23:1(9Z)) => 1-MLCL(0:0/16:0/16:0/16:0); enzyme: Cld1p (N1P9W4)
6. 2-MLCL(16:0/16:0/16:0/0:0) => CL(12:0/15:1(9Z)/18:1(11Z)/23:1(9Z)); enzyme: Taz1p (N1NWI7)